One subsystem of AGORA 1.03 Brevibacillus brevis NBRC 100599, a genome-scale metabolic model of Brevibacillus brevis NBRC 100599: 15 reactions and 33 genes.

reaction | equation | compartment | EC | gene rule | PMID
2-Hydroxybutyrate:NAD+ Oxidoreductase | 2-Hydroxybutyrate + NAD+ ⇌ 2-Oxobutanoate + H+ + NADH | cytosol | 1.1.1.27 | g.1051.peg.230 | -
Acetoacetyl Coenzyme A:Acetate Coa-Transferase | acetoacetate + ATP + CoA → Acetoacetyl-CoA + AMP + Diphosphate | cytosol | 6.2.1.16 | (g.1051.peg.2320 or g.1051.peg.2654 or g.1051.peg.2555 or g.1051.peg.4197 or g.1051.peg.1164 or g.1051.peg.1583 or g.1051.peg.3582 or g.1051.peg.2404 or g.1051.peg.1099 or g.1051.peg.2042 or g.1051.peg.910 or g.1051.peg.1468 or g.1051.peg.870 or g.1051.peg.2402 or g.1051.peg.2308 or g.1051.peg.2830 or g.1051.peg.3036 or g.1051.peg.5715 or g.1051.peg.2224 or g.1051.peg.2581 or g.1051.peg.2800 or g.1051.peg.4706) and unknown gene | -
2-Hydroxybutane-1,2,4-tricarboxylate hydro-lyase | Homocitrate ⇌ H2O + cis-Homoaconitate (iAF692) | cytosol | - | g.1051.peg.1625 | -
Methylmalonyl-CoA mutase | Succinyl-CoA ⇌ (R)-methylmalonyl-CoA(5-) | cytosol | - | g.1051.peg.4059 | -
methylmalonyl-CoA epimerase | (R)-methylmalonyl-CoA(5-) ⇌ (S)-methylmalonyl-CoA(5-) | cytosol | 5.1.99.1 | g.1051.peg.1780 | -
(S)-Methylmalonyl-CoA hydrolase | H2O + (S)-methylmalonyl-CoA(5-) → Methylmalonate + CoA + H+ | cytosol | - | g.1051.peg.1355 or g.1051.peg.3853 | -
S 2 Methyl 3 oxopropanoyl CoA pyruvate carboxyltransferase | (S)-methylmalonyl-CoA(5-) + pyruvate ⇌ Oxaloacetate + Propanoyl-CoA | cytosol | - | g.1051.peg.3971 | -
Malonyl CoA pyruvate carboxytransferase | Malonyl-CoA + pyruvate ⇌ Acetyl-CoA + Oxaloacetate | cytosol | - | g.1051.peg.3971 | -
2-Methylcitrate Synthase | H2O + Oxaloacetate + Propanoyl-CoA → 2-methylcitrate(3-) + CoA + H+ | cytosol | 2.3.3.5 | g.1051.peg.1817 | -
2-methylcitrate dehydratase | 2-methylcitrate(3-) → (Z)-but-2-ene-1,2,3-tricarboxylate + H2O | cytosol | 4.2.1.79 | - | -
2-methylisocitrate dehydratase | (Z)-but-2-ene-1,2,3-tricarboxylate + H2O → (2S,3R)-3-hydroxybutane-1,2,3-tricarboxylate | cytosol | - | - | -
methylisocitrate lyase | (2S,3R)-3-hydroxybutane-1,2,3-tricarboxylate ⇌ pyruvate + Succinate | cytosol | 4.1.3.30 | - | -
3-Oxopropanoate:NADP+ oxidoreductase (decarboxylating, CoA-acetylating) | CoA + 3-oxopropanoate + NADP+ ⇌ H+ + Malonyl-CoA + NADPH | cytosol | - | g.1051.peg.2494 | -
Propionate kinase | ADP + Propanoyl phosphate ⇌ ATP + propionate | cytosol | 2.7.2.15 | g.1051.peg.4696 | -
Acetate Coenzyme A Ligase (ADP-Forming) | ATP + CoA + propionate → ADP + phosphate + Propanoyl-CoA | cytosol | 6.2.1.13 | unknown gene and g.1051.peg.1142 | -

Genes: g.1051.peg.230, g.1051.peg.2320, g.1051.peg.2654, g.1051.peg.2555, g.1051.peg.4197, g.1051.peg.1164, g.1051.peg.1583, g.1051.peg.3582, g.1051.peg.2404, g.1051.peg.1099, g.1051.peg.2042, g.1051.peg.910, g.1051.peg.1468, g.1051.peg.870, g.1051.peg.2402, g.1051.peg.2308, g.1051.peg.2830, g.1051.peg.3036, g.1051.peg.5715, g.1051.peg.2224, g.1051.peg.2581, g.1051.peg.2800, g.1051.peg.4706, g.1051.peg.1142, g.1051.peg.3971, g.1051.peg.1625, g.1051.peg.1817, g.1051.peg.1355, g.1051.peg.3853, g.1051.peg.1780, g.1051.peg.4059, g.1051.peg.2494, g.1051.peg.4696

Subsystem: Propanoate metabolism